Path2Models BMID000000141495: Folate biosynthesis
Organism: Bifidobacterium animalis subsp. lactis (strain BB-12)
11 reactions and 3 genes.
The model assigns no subsystems; reactions are grouped by the KEGG pathway of their KEGG reaction, so a group may be only a fragment of its pathway. Arrows are two-way because the pipeline did not curate directions.

1. dihydrofolate:NAD+ oxidoreductase, EC 1.5.1.3
   H(+) + NADH(2-) + folate <-> dihydrofolate(2-) + NAD(+)  (intracellular)
   Genes: BIF_01242
   KEGG R02235

2. 5,6,7,8-tetrahydrofolate:NAD+ oxidoreductase, EC 1.5.1.3
   H(+) + NADH(2-) + dihydrofolate(2-) <-> (6S)-5,6,7,8-tetrahydrofolate + NAD(+)  (intracellular)
   Genes: BIF_01242
   KEGG R00936

3. 5,6,7,8-tetrahydrofolate:NAD+ oxidoreductase, EC 1.5.1.3
   2 H(+) + 2 NADH(2-) + folate <-> (6S)-5,6,7,8-tetrahydrofolate + 2 NAD(+)  (intracellular)
   Genes: BIF_01242
   KEGG R00937

4. 5,6,7,8-tetrahydrofolate:NADP+ oxidoreductase, EC 1.5.1.3
   H(+) + dihydrofolate(2-) + NADPH <-> NADP(+) + (6S)-5,6,7,8-tetrahydrofolate  (intracellular)
   Genes: BIF_01242
   KEGG R00939

5. dihydrofolate:NADP+ oxidoreductase, EC 1.5.1.3
   H(+) + NADPH + folate <-> dihydrofolate(2-) + NADP(+)  (intracellular)
   Genes: BIF_01242
   KEGG R02236

6. 7,8-dihydropteroate:L-glutamate ligase (ADP-forming), EC 6.3.2.12, 6.3.2.17
   H(+) + dihydrofolate(2-) + ADP + phosphate <-> ATP + L-glutamate + 7,8-dihydropteroate  (intracellular)
   Genes: BIF_02001
   KEGG R02237

7. Tetrahydrofolyl-[Glu](n):L-glutamate gamma-ligase (ADP-forming), EC 6.3.2.17
   Tetrahydrofolyl-[Glu](n) + ATP + L-glutamate <-> Tetrahydrofolyl-[Glu](n) + ADP + phosphate  (intracellular)
   Genes: BIF_02001
   KEGG R04241

8. Tetrahydrofolate:L-glutamate gamma-ligase (ADP-forming), EC 6.3.2.17
   ATP + (6S)-5,6,7,8-tetrahydrofolate + L-glutamate <-> a tetrahydrofolate-glutamate + ADP + phosphate  (intracellular)
   Genes: BIF_02001
   KEGG R00942

9. 5,6,7,8-tetrahydrofolate:NADP+ oxidoreductase, EC 1.5.1.3
   2 H(+) + 2 NADPH + folate <-> 2 NADP(+) + (6S)-5,6,7,8-tetrahydrofolate  (intracellular)
   Genes: BIF_01242
   KEGG R00940

10. ATP:2-amino-4-hydroxy-6-hydroxymethyl-7,8-dihydropteridine 6'-pyrophosphotransferase, EC 2.7.6.3
   H(+) + 2-Amino-4-hydroxy-6-hydroxymethyl-7,8-dihydropteridine diphosphate + AMP <-> ATP + 2-amino-6-(hydroxymethyl)-7,8-dihydropteridin-4-ol  (intracellular)
   Genes: BIF_00485
   KEGG R03503

11. 2-amino-4-hydroxy-6-(D-erythro-1,2,3-trihydroxypropyl)-7,8-dihydropteridine glycolaldehyde-lyase, EC 4.1.2.25
   7,8-dihydroneopterin <-> glycolaldehyde + 2-amino-6-(hydroxymethyl)-7,8-dihydropteridin-4-ol  (intracellular)
   Genes: BIF_00485
   KEGG R03504

Genes: BIF_01242, BIF_02001, BIF_00485